A KEGG organism pathway
Organism: Neisseria mucosa ATCC 19696 (Prokaryotes > Bacteria > Betaproteobacteria > Neisseria) (part 6 of 6)
Derived from the reference map by orthology, which does not show that the pathway is active here.

Further reactions:
* 4-Guanidinobutanamide <=> 4-Guanidinobutanoate. 4-Guanidinobutanamide + H2O <=> 4-Guanidinobutanoate + Ammonia (R03180, EC 3.5.1.4). Catalysed by amidase: NM96_10525.
* L-Arginine <=> D-Arginine (R00567, EC 5.1.1.10). Catalysed by amino-acid racemase: NM96_04120.
* Indole <=> L-Tryptophan. L-Serine + Indole <=> L-Tryptophan + H2O (R00674, EC 4.2.1.20). Catalysed by tryptophan synthase alpha chain: NM96_01705; tryptophan synthase beta chain: trpB.
* Pyridoxal phosphate <=> Pyridoxamine phosphate. Pyridoxamine phosphate + H2O + Oxygen <=> Pyridoxal phosphate + Ammonia + Hydrogen peroxide (R00277, EC 1.4.3.5). Catalysed by pyridoxamine 5'-phosphate oxidase: pdxH.
* O-Phospho-L-serine <=> L-Cysteine. O-Phospho-L-serine + Hydrogen sulfide <=> L-Cysteine + Orthophosphate (R07274, EC 2.5.1.47). Catalysed by cysteine synthase: cysK.
* dTTP <=> dTMP. dTTP + H2O <=> dTMP + Diphosphate (R11323, EC 3.6.1.-). Catalysed by nucleoside triphosphate pyrophosphatase: NM96_08010.
* Thymidine <=> dTMP. dTMP + H2O <=> Thymidine + Orthophosphate (R01569, EC 3.1.3.5). Catalysed by 5'/3'-nucleotidase: NM96_06075.
* 7,8-Diaminononanoate <=> 8-Amino-7-(carboxyamino)nonanoate. 7,8-Diaminononanoate + CO2 <=> 8-Amino-7-(carboxyamino)nonanoate (R12933, EC 6.3.3.3). Catalysed by dethiobiotin synthetase: NM96_08350.
* Biotin <=> Biotinyl-5'-AMP. ATP + Biotin <=> Diphosphate + Biotinyl-5'-AMP (R01074, EC 6.3.4.15). Catalysed by biotin---[acetyl-CoA-carboxylase] ligase / type III pantothenate kinase: NM96_13275.
* Biotinyl-5'-AMP <=> Holo-[carboxylase]. Biotinyl-5'-AMP + Apo-[carboxylase] <=> AMP + Holo-[carboxylase] (R05145, EC 6.3.4.15). Catalysed by biotin---[acetyl-CoA-carboxylase] ligase / type III pantothenate kinase: NM96_13275.
* HCO3- <=> CO2. HCO3- + H+ <=> CO2 + H2O (R10092, EC 4.2.1.1). Catalysed by carbonic anhydrase: NM96_07725, NM96_11490; carbonic anhydrase: NM96_05720.
* Maltose <=> D-Glucose. Maltose + Orthophosphate <=> D-Glucose + beta-D-Glucose 1-phosphate (R01555, EC 2.4.1.8). Catalysed by maltose phosphorylase: NM96_09010.
* Tetrahydrobiopterin <=> 7,8-Dihydrobiopterin. Tetrahydrobiopterin + NADP+ <=> 7,8-Dihydrobiopterin + NADPH + H+ (R11765, EC 1.5.1.3). Catalysed by dihydrofolate reductase: NM96_11675.
* Reduced FMN <=> Prenylated FMNH2. Dimethylallyl phosphate + Reduced FMN <=> Prenylated FMNH2 + Orthophosphate (R11225, EC 2.5.1.129). Catalysed by flavin prenyltransferase: NM96_08465.
* S-(Hydroxymethyl)glutathione <=> S-Formylglutathione. S-(Hydroxymethyl)glutathione + NAD+ <=> S-Formylglutathione + NADH + H+ (R06983, EC 1.1.1.284). Catalysed by S-(hydroxymethyl)glutathione dehydrogenase / alcohol dehydrogenase: NM96_02780.
* S-Formylglutathione <=> Formate. S-Formylglutathione + H2O <=> Formate + Glutathione (R00527, EC 3.1.2.12). Catalysed by S-formylglutathione hydrolase: fghA (NM96_02775), fghA (NM96_05835).
* Molybdoenzyme molybdenum cofactor <=> Guanylyl molybdenum cofactor. Molybdoenzyme molybdenum cofactor + GTP <=> Guanylyl molybdenum cofactor + Diphosphate (R11581, EC 2.7.7.77). Catalysed by molybdenum cofactor guanylyltransferase: NM96_02825, NM96_08845.
* 5-Oxoproline <=> L-Glutamate. ATP + 5-Oxoproline + 2 H2O <=> ADP + Orthophosphate + L-Glutamate (R00251, EC 3.5.2.9). Catalysed by 5-oxoprolinase (ATP-hydrolysing) subunit A: NM96_00655; 5-oxoprolinase (ATP-hydrolysing) subunit B: NM96_00665; 5-oxoprolinase (ATP-hydrolysing) subunit C: NM96_00660.
* Propanoate <=> Propanoyl phosphate. ATP + Propanoate <=> ADP + Propanoyl phosphate (R01353, EC 2.7.2.1). Catalysed by acetate kinase: NM96_01815, NM96_13360.
* myo-Inositol 4-phosphate <=> myo-Inositol. myo-Inositol 4-phosphate + H2O <=> myo-Inositol + Orthophosphate (R01186, EC 3.1.3.25). Catalysed by myo-inositol-1(or 4)-monophosphatase: NM96_00120, NM96_01970.
* 4-Aminobutyraldehyde <=> 4-Aminobutanoate. 4-Aminobutyraldehyde + NADP+ + H2O <=> 4-Aminobutanoate + NADPH + H+ (R01986, EC 1.2.1.3). Catalysed by aldehyde dehydrogenase (NAD+): NM96_00780.
* 4-Aminobutyraldehyde <=> 4-Aminobutanoate. 4-Aminobutyraldehyde + NAD+ + H2O <=> 4-Aminobutanoate + NADH + H+ (R02549, EC 1.2.1.3). Catalysed by aldehyde dehydrogenase (NAD+): NM96_00780.
* 3,4-Dihydroxymandelaldehyde <=> 3,4-Dihydroxyphenylethyleneglycol. 3,4-Dihydroxyphenylethyleneglycol + NAD+ <=> 3,4-Dihydroxymandelaldehyde + NADH + H+ (R04880, EC 1.1.1.1). Catalysed by S-(hydroxymethyl)glutathione dehydrogenase / alcohol dehydrogenase: NM96_02780; acetaldehyde dehydrogenase / alcohol dehydrogenase: NM96_12620; alcohol dehydrogenase, propanol-preferring: NM96_00785.
* L-Glutamate 5-semialdehyde <=> L-Glutamate. L-Glutamate 5-semialdehyde + NAD+ + H2O <=> L-Glutamate + NADH + H+ (R00245, EC 1.2.1.88). Catalysed by RHH-type transcriptional regulator, proline utilization regulon repressor / proline dehydrogenase / delta 1-pyrroline-5-carboxylate dehydrogenase: NM96_09355.
* sn-Glycerol 3-phosphate <=> Glycerone phosphate. sn-Glycerol 3-phosphate + NAD+ <=> Glycerone phosphate + NADH + H+ (R00842, EC 1.1.1.94). Catalysed by glycerol-3-phosphate dehydrogenase (NAD(P)+): NM96_13425.
* sn-Glycerol 3-phosphate <=> Glycerone phosphate. sn-Glycerol 3-phosphate + NADP+ <=> Glycerone phosphate + NADPH + H+ (R00844, EC 1.1.1.94). Catalysed by glycerol-3-phosphate dehydrogenase (NAD(P)+): NM96_13425.
* sn-Glycerol 3-phosphate <=> 1-Acyl-sn-glycerol 3-phosphate. Acyl phosphate + sn-Glycerol 3-phosphate <=> 1-Acyl-sn-glycerol 3-phosphate + Orthophosphate (R12241, EC 2.3.1.275). Catalysed by acyl phosphate:glycerol-3-phosphate acyltransferase: NM96_01395.
* 1-Organyl-2-lyso-sn-glycero-3-phosphocholine <=> 1-Radyl-2-acyl-sn-glycero-3-phosphocholine. 1-Radyl-2-acyl-sn-glycero-3-phosphocholine + H2O <=> 1-Organyl-2-lyso-sn-glycero-3-phosphocholine + Carboxylate (R07387, EC 3.1.1.4). Catalysed by phospholipase A1/A2: NM96_09220.
* 1,2-Diacyl-sn-glycerol <=> Phosphatidate. ATP + 1,2-Diacyl-sn-glycerol <=> ADP + Phosphatidate (R02240, EC 2.7.1.107). Catalysed by diacylglycerol kinase (ATP): NM96_01835.
* CDP-diacylglycerol <=> Phosphatidylglycerophosphate. CDP-diacylglycerol + sn-Glycerol 3-phosphate <=> CMP + Phosphatidylglycerophosphate (R01801, EC 2.7.8.5). Catalysed by CDP-diacylglycerol---glycerol-3-phosphate 3-phosphatidyltransferase: pgsA (NM96_06515).
* Phosphatidylglycerophosphate <=> Phosphatidylglycerol. Phosphatidylglycerophosphate + H2O <=> Phosphatidylglycerol + Orthophosphate (R02029, EC 3.1.3.27). Catalysed by phosphatidylglycerophosphatase A: NM96_00970.
* Cardiolipin <=> Phosphatidylglycerol. 2 Phosphatidylglycerol <=> Cardiolipin + Glycerol (R07390, EC 2.7.8.-). Catalysed by cardiolipin synthase A/B: cls (NM96_06340).
* Cardiolipin <=> Phosphatidylglycerol. Phosphatidylglycerol + Phosphatidylethanolamine <=> Cardiolipin + Ethanolamine (R11062, EC 2.7.8.-). Catalysed by cardiolipin synthase C: NM96_03505.
* D-Glucose 6-phosphate <=> D-Glucose. ATP + D-Glucose <=> ADP + D-Glucose 6-phosphate (R00299, EC 2.7.1.2). Catalysed by glucokinase: NM96_08260.
* D-Glucose 6-phosphate <=> D-Fructose 6-phosphate (R00771, EC 5.3.1.9). Catalysed by glucose-6-phosphate isomerase: NM96_08275, NM96_09700.
* Glutathione <=> Cys-Gly. Glutathione + H2O <=> Cys-Gly + L-Glutamate (R00494, EC 3.4.19.13). Catalysed by gamma-glutamyltranspeptidase / glutathione hydrolase: ggt (NM96_11430).
* Cys-Gly <=> Glycine + L-Cysteine. Cys-Gly + H2O <=> L-Cysteine + Glycine (R00899, EC 3.4.11.1, 3.4.11.2). Catalysed by leucyl aminopeptidase: NM96_02735; aminopeptidase N: pepN (NM96_01085).
* Glutathione <=> (5-L-Glutamyl)-L-amino acid. Glutathione + L-Amino acid <=> Cys-Gly + (5-L-Glutamyl)-L-amino acid (R01262, EC 2.3.2.2). Catalysed by gamma-glutamyltranspeptidase / glutathione hydrolase: ggt.
* Glutathione <=> R-S-Glutathione. RX + Glutathione <=> Halide + R-S-Glutathione (R03522, EC 2.5.1.18). Catalysed by glutathione S-transferase: NM96_02090, NM96_02295.
* R-S-Glutathione <=> R-S-Cysteinylglycine. R-S-Glutathione + H2O <=> R-S-Cysteinylglycine + L-Glutamate (R03916, EC 2.3.2.2). Catalysed by gamma-glutamyltranspeptidase / glutathione hydrolase: ggt.
* R-S-Cysteinylglycine <=> S-Substituted L-cysteine. R-S-Cysteinylglycine + H2O <=> S-Substituted L-cysteine + Glycine (R04951, EC 3.4.11.1, 3.4.11.2). Catalysed by leucyl aminopeptidase: NM96_02735; aminopeptidase N: pepN.
* Glutathione disulfide <=> Glutathione. 2 Glutathione + ROOH <=> Glutathione disulfide + H2O + ROH (R12578, EC 1.11.1.27). Catalysed by glutathione-dependent peroxiredoxin: NM96_08065.
* Nitroalkane <=> Nitrite. Ethylnitronate + Oxygen + Reduced FMN <=> Acetaldehyde + Nitrite + FMN + H2O (R00025, EC 1.13.12.16). Catalysed by nitronate monooxygenase: NM96_02550, NM96_11585.
* Peptide <=> L-Proline. Peptide + H2O <=> L-Proline + Peptide (R00135, EC 3.4.11.5). Catalysed by proline iminopeptidase: pip (NM96_00025).
* 4-Hydroxy-2-oxoglutarate <=> Glyoxylate. 4-Hydroxy-2-oxoglutarate <=> Pyruvate + Glyoxylate (R00470, EC 4.1.3.42). Catalysed by 2-dehydro-3-deoxyphosphogluconate aldolase / (4S)-4-hydroxy-2-oxoglutarate aldolase: NM96_08240.
* ITP <=> IMP. ITP + H2O <=> IMP + Diphosphate (R00720, EC 3.6.1.66). Catalysed by XTP/dITP diphosphohydrolase: rdgB.
* ITP <=> IDP. ATP + IDP <=> ADP + ITP (R00722, EC 2.7.4.6). Catalysed by nucleoside-diphosphate kinase: NM96_02340.
* Ethanol <=> Acetaldehyde. Ethanol + NAD+ <=> Acetaldehyde + NADH + H+ (R00754, EC 1.1.1.1). Catalysed by S-(hydroxymethyl)glutathione dehydrogenase / alcohol dehydrogenase: NM96_02780; acetaldehyde dehydrogenase / alcohol dehydrogenase: NM96_12620; alcohol dehydrogenase, propanol-preferring: NM96_00785.
* D-Ribose <=> D-Ribose 5-phosphate. ATP + D-Ribose <=> ADP + D-Ribose 5-phosphate (R01051, EC 2.7.1.15). Catalysed by ribokinase: NM96_00715.
* ADP-ribose <=> D-Ribose 5-phosphate. ADP-ribose + H2O <=> AMP + D-Ribose 5-phosphate (R01054, EC 3.6.1.13, 3.6.1.-). Catalysed by ADP-ribose diphosphatase: NM96_01405.
* Butanal <=> Butanoyl-CoA. Butanal + CoA + NAD+ <=> Butanoyl-CoA + NADH + H+ (R01172, EC 1.2.1.10). Catalysed by acetaldehyde dehydrogenase / alcohol dehydrogenase: NM96_12620.
* Acyl-[acyl-carrier protein] <=> trans-2,3-Dehydroacyl-[acyl-carrier protein]. Acyl-[acyl-carrier protein] + NADP+ <=> trans-2,3-Dehydroacyl-[acyl-carrier protein] + NADPH + H+ (R01404, EC 1.3.1.10). Catalysed by enoyl-[acyl-carrier protein] reductase I: NM96_10415.
* 2-Amino-2-deoxy-D-gluconate <=> 2-Dehydro-3-deoxy-D-gluconate. 2-Amino-2-deoxy-D-gluconate <=> 2-Dehydro-3-deoxy-D-gluconate + Ammonia (R01544, EC 4.3.1.9). Catalysed by glucosaminate ammonia-lyase: trxB (NM96_03025).
* Deoxycytidine <=> dCMP. dCMP + H2O <=> Deoxycytidine + Orthophosphate (R01664, EC 3.1.3.5). Catalysed by 5'/3'-nucleotidase: NM96_06075.
* Pyridoxal <=> Pyridoxamine. Pyridoxamine + H2O + Oxygen <=> Pyridoxal + Ammonia + Hydrogen peroxide (R01710, EC 1.4.3.5). Catalysed by pyridoxamine 5'-phosphate oxidase: pdxH.
* Pyridoxal <=> Pyridoxine. Pyridoxine + Oxygen <=> Pyridoxal + Hydrogen peroxide (R01711, EC 1.4.3.5). Catalysed by pyridoxamine 5'-phosphate oxidase: pdxH.
* (R)-S-Lactoylglutathione <=> (R)-Lactate. (R)-S-Lactoylglutathione + H2O <=> Glutathione + (R)-Lactate (R01736, EC 3.1.2.6). Catalysed by hydroxyacylglutathione hydrolase: gloB (NM96_02070), NM96_11770.
* O-Acetyl-L-homoserine <=> L-Homoserine. Acetyl-CoA + L-Homoserine <=> CoA + O-Acetyl-L-homoserine (R01776, EC 2.3.1.31). Catalysed by homoserine O-acetyltransferase/O-succinyltransferase: NM96_03305.
* O-Acetyl-L-homoserine <=> L-Homocysteine. O-Acetyl-L-homoserine + Thiosulfate + Thioredoxin + H+ <=> L-Homocysteine + Sulfite + Thioredoxin disulfide + Acetate (R02026). Catalysed by cystathionine gamma-synthase: NM96_04780.
* Imidazole-4-acetaldehyde <=> Imidazole-4-acetate. Imidazole-4-acetaldehyde + NAD+ + H2O <=> Imidazole-4-acetate + NADH + H+ (R04065, EC 1.2.1.3). Catalysed by aldehyde dehydrogenase (NAD+): NM96_00780.
* (S)-Lactaldehyde <=> (S)-Lactate. (S)-Lactaldehyde + NAD+ + H2O <=> (S)-Lactate + NADH + H+ (R01446, EC 1.2.1.22). Catalysed by lactaldehyde dehydrogenase / glycolaldehyde dehydrogenase: NM96_10710.
* Arachidonate <=> Phosphatidylcholine. Phosphatidylcholine + H2O <=> 1-Acyl-sn-glycero-3-phosphocholine + Arachidonate (R01317, EC 3.1.1.4). Catalysed by phospholipase A1/A2: NM96_09220.
* Nicotinamide-beta-riboside <=> Nicotinamide D-ribonucleotide. Nicotinamide D-ribonucleotide + H2O <=> Nicotinamide-beta-riboside + Orthophosphate (R02323, EC 3.1.3.5). Catalysed by 5'/3'-nucleotidase: NM96_06075.
* Nicotinamide D-ribonucleotide <=> NAD+. ATP + Nicotinamide D-ribonucleotide <=> Diphosphate + NAD+ (R00137, EC 2.7.7.18). Catalysed by nicotinate-nucleotide adenylyltransferase: NM96_11495.
* Nicotinamide D-ribonucleotide <=> Nicotinate D-ribonucleotide. Nicotinamide D-ribonucleotide + H2O <=> Nicotinate D-ribonucleotide + Ammonia (R02322, EC 3.5.1.42). Catalysed by nicotinamide-nucleotide amidase: NM96_11835.
* Deoxyuridine <=> dUMP. dUMP + H2O <=> Deoxyuridine + Orthophosphate (R02102, EC 3.1.3.5). Catalysed by 5'/3'-nucleotidase: NM96_06075.
* (R)-S-Lactoylglutathione <=> Methylglyoxal. (R)-S-Lactoylglutathione <=> Glutathione + Methylglyoxal (R02530, EC 4.4.1.5). Catalysed by lactoylglutathione lyase: gloA (NM96_02245).
* beta-D-Fructose 6-phosphate <=> alpha-D-Glucose 6-phosphate. alpha-D-Glucose 6-phosphate <=> beta-D-Fructose 6-phosphate (R02740, EC 5.3.1.9). Catalysed by glucose-6-phosphate isomerase: NM96_08275, NM96_09700.
* 2-Deoxy-D-ribose 5-phosphate <=> Deoxyribose. 2-Deoxy-D-ribose 5-phosphate + ADP <=> Deoxyribose + ATP (R02750, EC 2.7.1.15). Catalysed by ribokinase: NM96_00715.
* 3-Oxoacyl-[acyl-carrier protein] <=> (3R)-3-Hydroxyacyl-[acyl-carrier protein]. (3R)-3-Hydroxyacyl-[acyl-carrier protein] + NADP+ <=> 3-Oxoacyl-[acyl-carrier protein] + NADPH + H+ (R02767, EC 1.1.1.100). Catalysed by 3-oxoacyl-[acyl-carrier protein] reductase: fabG.
* (3R)-3-Hydroxyacyl-[acyl-carrier protein] <=> trans-2,3-Dehydroacyl-[acyl-carrier protein]. (3R)-3-Hydroxyacyl-[acyl-carrier protein] <=> trans-2,3-Dehydroacyl-[acyl-carrier protein] + H2O (R10208, EC 4.2.1.59). Catalysed by 3-hydroxyacyl-[acyl-carrier-protein] dehydratase: fabZ.
* UDP-N-acetylmuramoyl-L-alanine <=> UDP-N-acetylmuramoyl-L-alanyl-D-glutamate. ATP + UDP-N-acetylmuramoyl-L-alanine + D-Glutamate <=> ADP + Orthophosphate + UDP-N-acetylmuramoyl-L-alanyl-D-glutamate (R02783, EC 6.3.2.9). Catalysed by UDP-N-acetylmuramoylalanine--D-glutamate ligase: NM96_10530.
* UDP-N-acetylmuramoyl-L-alanyl-gamma-D-glutamyl-L-lysine <=> UDPMurNAc(oyl-L-Ala-D-gamma-Glu-L-Lys-D-Ala-D-Ala). ATP + UDP-N-acetylmuramoyl-L-alanyl-gamma-D-glutamyl-L-lysine + D-Alanyl-D-alanine <=> ADP + Orthophosphate + UDPMurNAc(oyl-L-Ala-D-gamma-Glu-L-Lys-D-Ala-D-Ala) (R04573, EC 6.3.2.10). Catalysed by UDP-N-acetylmuramoyl-tripeptide--D-alanyl-D-alanine ligase: NM96_12875.
* UDPMurNAc(oyl-L-Ala-D-gamma-Glu-L-Lys-D-Ala-D-Ala) <=> MurAc(oyl-L-Ala-D-gamma-Glu-L-Lys-D-Ala-D-Ala)-diphospho-undecaprenol. UDPMurNAc(oyl-L-Ala-D-gamma-Glu-L-Lys-D-Ala-D-Ala) + di-trans,poly-cis-Undecaprenyl phosphate <=> UMP + MurAc(oyl-L-Ala-D-gamma-Glu-L-Lys-D-Ala-D-Ala)-diphospho-undecaprenol (R05629, EC 2.7.8.13). Catalysed by phospho-N-acetylmuramoyl-pentapeptide-transferase: NM96_12890.
* MurAc(oyl-L-Ala-D-gamma-Glu-L-Lys-D-Ala-D-Ala)-diphospho-undecaprenol <=> Undecaprenyl-diphospho-N-acetylmuramoyl-(N-acetylglucosamine)-L-alanyl-gamma-D-glutamyl-L-lysyl-D-alanyl-D-alanine. MurAc(oyl-L-Ala-D-gamma-Glu-L-Lys-D-Ala-D-Ala)-diphospho-undecaprenol + UDP-N-acetyl-alpha-D-glucosamine <=> Undecaprenyl-diphospho-N-acetylmuramoyl-(N-acetylglucosamine)-L-alanyl-gamma-D-glutamyl-L-lysyl-D-alanyl-D-alanine + UDP (R05662, EC 2.4.1.227). Catalysed by UDP-N-acetylglucosamine--N-acetylmuramyl-(pentapeptide) pyrophosphoryl-undecaprenol N-acetylglucosamine transferase: murG.
* XTP <=> Xanthosine 5'-phosphate. XTP + H2O <=> Xanthosine 5'-phosphate + Diphosphate (R02720, EC 3.6.1.66). Catalysed by XTP/dITP diphosphohydrolase: rdgB.
* Pantetheine <=> Pantetheine 4'-phosphate. ATP + Pantetheine <=> ADP + Pantetheine 4'-phosphate (R02971, EC 2.7.1.33). Catalysed by biotin---[acetyl-CoA-carboxylase] ligase / type III pantothenate kinase: NM96_13275.
* 3-Mercaptolactate <=> Mercaptopyruvate. 3-Mercaptolactate + NAD+ <=> Mercaptopyruvate + NADH + H+ (R03104, EC 1.1.1.27). Catalysed by L-lactate dehydrogenase: NM96_01945.
* UDP-N-acetylmuramoyl-L-alanine <=> UDP-N-acetylmuramate. ATP + UDP-N-acetylmuramate + L-Alanine <=> ADP + Orthophosphate + UDP-N-acetylmuramoyl-L-alanine (R03193, EC 6.3.2.8). Catalysed by UDP-N-acetylmuramate--alanine ligase: NM96_10505.
* O-Acetyl-L-homoserine <=> L-Cystathionine. O-Acetyl-L-homoserine + L-Cysteine <=> L-Cystathionine + Acetate (R03217, EC 2.5.1.48). Catalysed by cystathionine gamma-synthase: NM96_04780.
* 4-Trimethylammoniobutanal <=> 4-Trimethylammoniobutanoate. 4-Trimethylammoniobutanal + NAD+ + H2O <=> 4-Trimethylammoniobutanoate + NADH + H+ (R03283, EC 1.2.1.3). Catalysed by aldehyde dehydrogenase (NAD+): NM96_00780.
* 3-Hydroxyphenylacetate <=> 3,4-Dihydroxyphenylacetate. 3-Hydroxyphenylacetate + Oxygen + NADH + H+ <=> 3,4-Dihydroxyphenylacetate + NAD+ + H2O (R03299, EC 1.14.14.9). Catalysed by flavin reductase (NADH): hpaC.
* 3'-AMP <=> Adenosine. 3'-AMP + H2O <=> Adenosine + Orthophosphate (R01562, EC 3.1.3.6). Catalysed by 5'/3'-nucleotidase: NM96_06075.
* 3'-UMP <=> Uridine. 3'-UMP + H2O <=> Uridine + Orthophosphate (R01877, EC 3.1.3.6). Catalysed by 5'/3'-nucleotidase: NM96_06075.
* Carbamate <=> Carbamoyl phosphate. ATP + Carbamate <=> ADP + Carbamoyl phosphate (R01395, EC 6.3.5.5). Catalysed by carbamoyl-phosphate synthase large subunit: carB, NM96_12960; carbamoyl-phosphate synthase small subunit: NM96_08605.
* D-Allose 6-phosphate <=> D-Allulose 6-phosphate (R09030, EC 5.3.1.6). Catalysed by ribose 5-phosphate isomerase B: NM96_10620.
* Linoleate <=> Phosphatidylcholine. Phosphatidylcholine + H2O <=> 1-Acyl-sn-glycero-3-phosphocholine + Linoleate (R07064, EC 3.1.1.4). Catalysed by phospholipase A1/A2: NM96_09220.
* Glutaminyl-tRNA <=> L-Glutamine. ATP + L-Glutamine + tRNA(Gln) <=> AMP + Diphosphate + Glutaminyl-tRNA (R03652, EC 6.1.1.18). Catalysed by glutaminyl-tRNA synthetase: NM96_07200.
* Phylloquinone <=> Phylloquinol. Phylloquinone + NADH + H+ <=> Phylloquinol + NAD+ (R03816, EC 1.6.5.2). Catalysed by NAD(P)H dehydrogenase (quinone): NM96_09740; NAD(P)H dehydrogenase (quinone): NM96_03390.
* Glutaminyl-tRNA <=> L-Glutamyl-tRNA(Gln). Glutaminyl-tRNA + L-Glutamate + Orthophosphate + ADP <=> L-Glutamyl-tRNA(Gln) + L-Glutamine + ATP + H2O (R03905, EC 6.3.5.7). Catalysed by aspartyl-tRNA(Asn)/glutamyl-tRNA(Gln) amidotransferase subunit A: NM96_04190; aspartyl-tRNA(Asn)/glutamyl-tRNA(Gln) amidotransferase subunit B: gatB (NM96_04180); aspartyl-tRNA(Asn)/glutamyl-tRNA(Gln) amidotransferase subunit C: NM96_04195.
* 3'-CMP <=> Cytidine. 3'-CMP + H2O <=> Cytidine + Orthophosphate (R02370, EC 3.1.3.6). Catalysed by 5'/3'-nucleotidase: NM96_06075.
* 5-Hydroxyindoleacetaldehyde <=> 5-Hydroxyindoleacetate. 5-Hydroxyindoleacetaldehyde + NAD+ + H2O <=> 5-Hydroxyindoleacetate + H+ + NADH (R04903, EC 1.2.1.3). Catalysed by aldehyde dehydrogenase (NAD+): NM96_00780.
* L-Selenocysteine <=> L-Selenocystathionine. O-Phosphorylhomoserine + L-Selenocysteine <=> L-Selenocystathionine + Orthophosphate (R04944, EC 2.5.1.48). Catalysed by cystathionine gamma-synthase: NM96_04780.
* Selenohomocysteine <=> L-Selenomethionine. Selenohomocysteine + 5-Methyltetrahydropteroyltri-L-glutamate <=> L-Selenomethionine + Tetrahydropteroyltri-L-glutamate (R09365, EC 2.1.1.14). Catalysed by 5-methyltetrahydropteroyltriglutamate--homocysteine methyltransferase: NM96_02975.
* L-Selenomethionine <=> Selenomethionyl-tRNA(Met). ATP + L-Selenomethionine + tRNA(Met) <=> AMP + Diphosphate + Selenomethionyl-tRNA(Met) (R04773, EC 6.1.1.10). Catalysed by methionyl-tRNA synthetase: NM96_11700.
* L-Selenocysteine <=> L-Selenocystathionine. O-Succinyl-L-homoserine + L-Selenocysteine <=> L-Selenocystathionine + Succinate (R04946, EC 2.5.1.48). Catalysed by cystathionine gamma-synthase: NM96_04780.
* Guanosine 3'-phosphate <=> Guanosine. Guanosine 3'-phosphate + H2O <=> Guanosine + Orthophosphate (R02148, EC 3.1.3.6). Catalysed by 5'/3'-nucleotidase: NM96_06075.
* trans-3-Chloroacrylic acid <=> trans-3-Chloroallyl aldehyde. trans-3-Chloroallyl aldehyde + H2O <=> trans-3-Chloroacrylic acid + 2 H+ (R05237, EC 1.2.1.3). Catalysed by aldehyde dehydrogenase (NAD+): NM96_00780.
* trans-3-Chloroallyl aldehyde <=> trans-3-Chloro-2-propene-1-ol. trans-3-Chloro-2-propene-1-ol + NAD+ <=> trans-3-Chloroallyl aldehyde + NADH + H+ (R05233, EC 1.1.1.1). Catalysed by S-(hydroxymethyl)glutathione dehydrogenase / alcohol dehydrogenase: NM96_02780; acetaldehyde dehydrogenase / alcohol dehydrogenase: NM96_12620; alcohol dehydrogenase, propanol-preferring: NM96_00785.
* cis-3-Chloroacrylic acid <=> cis-3-Chloroallyl aldehyde. cis-3-Chloroallyl aldehyde + H2O <=> cis-3-Chloroacrylic acid + 2 H+ (R05238, EC 1.2.1.3). Catalysed by aldehyde dehydrogenase (NAD+): NM96_00780.
* cis-3-Chloroallyl aldehyde <=> cis-3-Chloro-2-propene-1-ol. cis-3-Chloro-2-propene-1-ol + NAD+ <=> cis-3-Chloroallyl aldehyde + NADH + H+ (R05234, EC 1.1.1.1). Catalysed by S-(hydroxymethyl)glutathione dehydrogenase / alcohol dehydrogenase: NM96_02780; acetaldehyde dehydrogenase / alcohol dehydrogenase: NM96_12620; alcohol dehydrogenase, propanol-preferring: NM96_00785.
* Chloroacetic acid <=> Chloroacetaldehyde. Chloroacetaldehyde + NAD+ + H2O <=> Chloroacetic acid + NADH + H+ (R05286, EC 1.2.1.3). Catalysed by aldehyde dehydrogenase (NAD+): NM96_00780.
* 1-(1-Alkenyl)-sn-glycero-3-phosphoethanolamine <=> O-1-Alk-1-enyl-2-acyl-sn-glycero-3-phosphoethanolamine. O-1-Alk-1-enyl-2-acyl-sn-glycero-3-phosphoethanolamine + H2O <=> 1-(1-Alkenyl)-sn-glycero-3-phosphoethanolamine + Carboxylate (R07379, EC 3.1.1.4). Catalysed by phospholipase A1/A2: NM96_09220.
* FADH2 <=> FAD. FADH2 + NAD+ <=> FAD + NADH + H+ (R09748, EC 1.5.1.36). Catalysed by flavin reductase (NADH): hpaC.
* Reduced riboflavin <=> Riboflavin. Reduced riboflavin + NAD+ <=> Riboflavin + NADH + H+ (R09750, EC 1.5.1.36). Catalysed by flavin reductase (NADH): hpaC.
* Propan-2-ol <=> Acetone. Propan-2-ol + NAD+ <=> Acetone + NADH + H+ (R10703, EC 1.1.1.-). Catalysed by alcohol dehydrogenase: NM96_01150.
* L-Allothreonine <=> L-2-Amino-3-oxobutanoic acid. L-Allothreonine + NADP+ <=> L-2-Amino-3-oxobutanoic acid + NADPH + H+ (R10851, EC 1.1.1.381). Catalysed by 3-hydroxy acid dehydrogenase / malonic semialdehyde reductase: NM96_05990.
* (S)-2-Aminobutanoate <=> 2-Oxobutanoate. (S)-2-Aminobutanoate + 2-Oxoglutarate <=> 2-Oxobutanoate + L-Glutamate (R10991, EC 2.6.1.42). Catalysed by branched-chain amino acid aminotransferase: NM96_00485.
* (S)-2-Aminobutanoate <=> gamma-L-Glutamyl-L-2-aminobutyrate. ATP + L-Glutamate + (S)-2-Aminobutanoate <=> ADP + Orthophosphate + gamma-L-Glutamyl-L-2-aminobutyrate (R10993, EC 6.3.2.2). Catalysed by glutamate---cysteine ligase: gshA.
* gamma-L-Glutamyl-L-2-aminobutyrate <=> Ophthalmate. ATP + gamma-L-Glutamyl-L-2-aminobutyrate + Glycine <=> ADP + Orthophosphate + Ophthalmate (R10994, EC 6.3.2.3). Catalysed by glutathione synthase: gshB.
* H. pylori KDO2-lipid IVA <=> Stearoyl-KDO2-lipid IVA. Octadecanoyl-[acyl-carrier protein] + H. pylori KDO2-lipid IVA <=> Stearoyl-KDO2-lipid IVA + Acyl-carrier protein (R12193, EC 2.3.1.-). Catalysed by Kdo2-lipid IVA lauroyltransferase/acyltransferase: NM96_00500, NM96_13225.
* Acyl-[acyl-carrier protein] <=> Acyl phosphate. Acyl-[acyl-carrier protein] + Orthophosphate <=> Acyl phosphate + Acyl-carrier protein (R12240, EC 2.3.1.274). Catalysed by phosphate acyltransferase: NM96_13500.
* Acyl-[acyl-carrier protein] + Malonyl-[acyl-carrier protein] <=> 3-Oxoacyl-[acyl-carrier protein] + CO2 + Acyl-carrier protein (R02768, EC 2.3.1.179). Catalysed by 3-oxoacyl-[acyl-carrier-protein] synthase II: fabF.

Other genes on the map:
* ccoN (NM96_00555): cytochrome-c oxidase, cbb3-type subunit I [K00404; EC 7.1.1.9]
* ccoO (NM96_00560): cytochrome-c oxidase, cbb3-type subunit II [K00405]
* ccoP (NM96_00570): cytochrome-c oxidase, cbb3-type subunit III [K00406]
* NM96_00565: CcoQ/FixQ family Cbb3-type cytochrome c oxidase assembly chaperone [K00407]
* petA (NM96_09865): ubiquinol-cytochrome c reductase iron-sulfur subunit [K00411; EC 7.1.1.8]
* NM96_09860: cytochrome bc complex cytochrome b subunit [K00412]
* NM96_09855: cytochrome c1 [K00413]
* NM96_09120: F0F1 ATP synthase subunit A [K02108]
* NM96_09110: F0F1 ATP synthase subunit B [K02109]
* NM96_09115: F0F1 ATP synthase subunit C [K02110]
* NM96_09100: F0F1 ATP synthase subunit alpha [K02111; EC 7.1.2.2, 7.2.2.1]
* atpD (NM96_09090): F0F1 ATP synthase subunit beta [K02112; EC 7.1.2.2, 7.2.2.1]
* NM96_09105: F0F1 ATP synthase subunit delta [K02113]
* NM96_09085: F0F1 ATP synthase subunit epsilon [K02114]
* NM96_09095: F0F1 ATP synthase subunit gamma [K02115]
* waaC (NM96_11305): lipopolysaccharide heptosyltransferase I [K02841; EC 2.4.99.23]
* waaF (NM96_02030): lipopolysaccharide heptosyltransferase II [K02843; EC 2.4.99.24]
* rfaQ (NM96_00515): putative lipopolysaccharide heptosyltransferase III [K02849; EC 2.4.99.25]
* NM96_12850: penicillin-binding protein [K03587; EC 3.4.16.4]
* mtgA (NM96_08185): monofunctional biosynthetic peptidoglycan transglycosylase [K03814; EC 2.4.99.28]
* NM96_13085: penicillin-binding protein 1A [K05366; EC 2.4.99.28, 3.4.16.4]
* mrdA (NM96_04215): penicillin-binding protein 2 [K05515; EC 3.4.16.4]
* NM96_03835: peptidase [K07258; EC 3.4.16.4]
* dacB (NM96_09185): D-alanyl-D-alanine carboxypeptidase/D-alanyl-D-alanine-endopeptidase [K07259; EC 3.4.16.4, 3.4.21.-]
* NM96_05825: Sterol-binding domain protein [K24843]

The pathway described above: Metabolic pathways - Neisseria mucosa ATCC 19696
KEGG pathway nmj01100

Modules complete in this genome:
* Valine/isoleucine biosynthesis, pyruvate => valine / 2-oxobutanoate => isoleucine (M00019)
* Cysteine biosynthesis, serine => cysteine (M00021)
* Shikimate pathway, phosphoenolpyruvate + erythrose-4P => chorismate (M00022)
* Tryptophan biosynthesis, chorismate => tryptophan (M00023)
* Phenylalanine biosynthesis, chorismate => phenylpyruvate => phenylalanine (M00024)
* Tyrosine biosynthesis, chorismate => HPP => tyrosine (M00025)
* Tetrahydrofolate biosynthesis, GTP => THF (M00126)
* Histidine biosynthesis, PRPP => histidine (M00026)
* Ornithine biosynthesis, glutamate => ornithine (M00028)
* De novo purine biosynthesis, PRPP + glutamine => IMP (M00048)
* Adenine ribonucleotide biosynthesis, IMP => ADP,ATP (M00049)
* Guanine ribonucleotide biosynthesis, IMP => GDP,GTP (M00050)
* De novo pyrimidine biosynthesis, glutamine (+ PRPP) => UMP (M00051)
* Pyrimidine ribonucleotide biosynthesis, UMP => UDP/UTP,CDP/CTP (M00052)
* Cytochrome c oxidase, cbb3-type (M00156)
* Deoxyribonucleotide biosynthesis, ADP/GDP/CDP/UDP => dATP/dGTP/dCTP/dUTP (M00053)
* beta-Oxidation, acyl-CoA synthesis (M00086)
* CMP-KDO biosynthesis, ribulose-5P => CMP-KDO (M00063)
* ADP-LDmanHep biosynthesis, sedoheptulose-7P => ADP-LDmanHep (M00064)
* C1-unit interconversion, prokaryotes (M00140)
* NADH:quinone oxidoreductase, prokaryotes (M00144)
* Succinate dehydrogenase, prokaryotes (M00149)
* Citrate cycle, first carbon oxidation, oxaloacetate => 2-oxoglutarate (M00010)
* Citrate cycle, second carbon oxidation, 2-oxoglutarate => oxaloacetate (M00011)
* Glycolysis, core module involving three-carbon compounds (M00002)
* Pentose phosphate pathway (Pentose phosphate cycle) (M00004)
* PRPP biosynthesis, ribose-5P => PRPP (M00005)
* Pentose phosphate pathway, oxidative phase, glucose-6P => ribulose-5P (M00006)
* NAD biosynthesis, aspartate => quinolinate => NAD (M00115)
* Glutathione biosynthesis, glutamate => glutathione (M00118)
* Pentose phosphate pathway, non-oxidative phase, fructose-6P => ribose-5P (M00007)
* Entner-Doudoroff pathway, glucose-6P => glyceraldehyde-3P + pyruvate (M00008)
* Citrate cycle (TCA cycle, Krebs cycle) (M00009)
* Proline biosynthesis, glutamate => proline (M00015)
* Lysine biosynthesis, succinyl-DAP pathway, aspartate => lysine (M00016)
* Threonine biosynthesis, aspartate => homoserine => threonine (M00018)
* Coenzyme A biosynthesis, pantothenate => CoA (M00120)
* Heme biosynthesis, plants and bacteria, glutamate => heme (M00121)
* Cytochrome bc1 complex respiratory unit (M00151)
* UDP-Glc biosynthesis, Glc => UDP-Glc (M00549)
* Glycine cleavage system (M00621)
* Isoleucine biosynthesis, threonine => 2-oxobutanoate => isoleucine (M00570)
* Pimeloyl-ACP biosynthesis, BioC-BioH pathway, malonyl-ACP => pimeloyl-ACP (M00572)
* F-type ATPase, prokaryotes and chloroplasts (M00157)
* Phosphate acetyltransferase-acetate kinase pathway, acetyl-CoA => acetate (M00579)
* Leucine biosynthesis, 2-oxoisovalerate => 2-oxoisocaproate (M00432)
* Fatty acid biosynthesis, initiation (M00082)
* Fatty acid biosynthesis, elongation (M00083)
* CAM (Crassulacean acid metabolism), dark (M00168)
* Pyruvate oxidation, pyruvate => acetyl-CoA (M00307)
* Phosphatidylethanolamine (PE) biosynthesis, PA => PS => PE (M00093)
* Arginine biosynthesis, ornithine => arginine (M00844)
* Siroheme biosynthesis, glutamyl-tRNA => siroheme (M00846)
* dTDP-L-Rha biosynthesis, Glc-1P => dTDP-L-Rha (M00793)
* Lipoic acid biosynthesis, plants and bacteria, octanoyl-ACP => dihydrolipoyl-E2/H (M00881)
* Molybdenum cofactor biosynthesis, GTP => molybdenum cofactor (M00880)
* Pyrimidine deoxyribonucleotide biosynthesis, UDP => dTTP (M00938)
* Proline degradation, proline => glutamate (M00970)
* UDP-GlcNAc biosynthesis, prokaryotes, Fru-6P => UDP-GlcNAc (M00909)
* Ubiquinone biosynthesis, O2-independent, prokaryotes, chorismate (+ polyprenyl-PP) => ubiquinol (M00989)
* UDP-MurNAc biosynthesis, Fru-6P => UDP-MurNAc (M00995)
* PreQ1 biosynthesis, GTP => 7-Aminomethyl-7-deazaguanine (M00988)
* UDP-MurNAc biosynthesis, anhMurNAc => UDP-MurNAc (M00996)
* Methylcitrate cycle (M00982)

Related pathways:
* Glycolysis / Gluconeogenesis; Citrate cycle (TCA cycle); Pentose phosphate pathway; Pentose and glucuronate interconversions; Fructose and mannose metabolism; Galactose metabolism; Fatty acid biosynthesis; Fatty acid degradation; Mycolic acid biosynthesis; Ubiquinone and other terpenoid-quinone biosynthesis; Oxidative phosphorylation; Arginine biosynthesis; Purine metabolism; Pyrimidine metabolism; Alanine, aspartate and glutamate metabolism; Glycine, serine and threonine metabolism; Monobactam biosynthesis; Cysteine and methionine metabolism; Valine, leucine and isoleucine degradation; Valine, leucine and isoleucine biosynthesis; Lysine biosynthesis; Lysine degradation; Arginine and proline metabolism; Carbapenem biosynthesis; Histidine metabolism; Tyrosine metabolism; Phenylalanine metabolism; Benzoate degradation; Tryptophan metabolism; Phenylalanine, tyrosine and tryptophan biosynthesis; Novobiocin biosynthesis; beta-Alanine metabolism; Taurine and hypotaurine metabolism; Selenocompound metabolism; Cyanoamino acid metabolism; D-Amino acid metabolism; Glutathione metabolism; Starch and sucrose metabolism; Amino sugar and nucleotide sugar metabolism; Streptomycin biosynthesis; Polyketide sugar unit biosynthesis; Acarbose and validamycin biosynthesis; Lipopolysaccharide biosynthesis; O-Antigen nucleotide sugar biosynthesis; Exopolysaccharide biosynthesis; Peptidoglycan biosynthesis; Teichoic acid biosynthesis; Glycerolipid metabolism; Inositol phosphate metabolism; Glycerophospholipid metabolism; Ether lipid metabolism; alpha-Linolenic acid metabolism; Pyruvate metabolism; Chloroalkane and chloroalkene degradation; Naphthalene degradation; Aminobenzoate degradation; Glyoxylate and dicarboxylate metabolism; Nitrotoluene degradation; Propanoate metabolism; Styrene degradation; Butanoate metabolism; C5-Branched dibasic acid metabolism; One carbon pool by folate; Methane metabolism; Carbon fixation by Calvin cycle; Other carbon fixation pathways; Thiamine metabolism; Riboflavin metabolism; Vitamin B6 metabolism; Nicotinate and nicotinamide metabolism; Pantothenate and CoA biosynthesis; Biotin metabolism; Lipoic acid metabolism; Folate biosynthesis; Porphyrin metabolism; Terpenoid backbone biosynthesis; Carotenoid biosynthesis; Nitrogen metabolism; Sulfur metabolism; Biosynthesis of various plant secondary metabolites
